One subsystem of filtered-Reactions.tbl (DriesClose/Validation-PaRMMoSaHN), a genome-scale metabolic model of an organism or community that the file does not name: 40 reactions and 4 genes.

1. ATP:L-aspartate 4-phosphotransferase, EC 2.7.2.4
   ATP + L-Aspartate ⇌ ADP + 4-Phospho-L-aspartate  (cytosol)
   Genes: OCPOBL_13470

2. L-Aspartate-4-semialdehyde:NADP+ oxidoreductase (phosphorylating), EC 1.2.1.11
   Phosphate + NADP + L-Aspartate4-semialdehyde ⇌ H+ + NADPH + 4-Phospho-L-aspartate  (cytosol)
   Genes: OCPOBL_04225

3. Succinyl-CoA:acetyl-CoA C-acyltransferase, EC 2.3.1.9, 2.3.1.16
   CoA + 3-Oxoadipyl-CoA → Acetyl-CoA + Succinyl-CoA  (cytosol)
   Genes: OCPOBL_18985

4. acetyl-CoA:propanoyl-CoA 2-C-acetyltransferase, EC 2.3.1.9, 2.3.1.16
   Acetyl-CoA + Propionyl-CoA ⇌ CoA + 2-Methylacetoacetyl-CoA  (cytosol)
   Genes: OCPOBL_18985

5. butanoyl-CoA:acetyl-CoA C-butanoyltransferase, EC 2.3.1.9, 2.3.1.16
   Acetyl-CoA + Butyryl-CoA ⇌ CoA + 3-Oxohexanoyl-CoA  (cytosol)
   Genes: OCPOBL_18985

6. (S)-Hydroxyhexanoyl-CoA:NAD+ oxidoreductase, EC 1.1.1.35
   NAD + (S)-Hydroxyhexanoyl-CoA ⇌ H+ + NADH + 3-Oxohexanoyl-CoA  (cytosol)
   Genes: OCPOBL_18975

7. Octanoyl-CoA:acetyl-CoA C-acyltransferase, EC 2.3.1.9, 2.3.1.16
   Acetyl-CoA + Octanoyl-CoA ⇌ CoA + 3-Oxodecanoyl-CoA  (cytosol)
   Genes: OCPOBL_18985

8. (S)-Hydroxydecanoyl-CoA:NAD+ oxidoreductase, EC 1.1.1.35
   NAD + (S)-Hydroxydecanoyl-CoA ⇌ H+ + NADH + 3-Oxodecanoyl-CoA  (cytosol)
   Genes: OCPOBL_18975

9. myristoyl-CoA:acetylCoA C-myristoyltransferase, EC 2.3.1.9, 2.3.1.16
   Acetyl-CoA + Myristoyl-CoA ⇌ CoA + 3-Oxopalmitoyl-CoA  (cytosol)
   Genes: OCPOBL_18985

10. (S)-3-Hydroxyhexadecanoyl-CoA:NAD+ oxidoreductase, EC 1.1.1.35
   NAD + (S)-3-Hydroxyhexadecanoyl-CoA ⇌ H+ + NADH + 3-Oxopalmitoyl-CoA  (cytosol)
   Genes: OCPOBL_18975

11. Decanoyl-CoA:acetyl-CoA C-acyltransferase, EC 2.3.1.9, 2.3.1.16
   Acetyl-CoA + Decanoyl-CoA ⇌ CoA + 3-Oxododecanoyl-CoA  (cytosol)
   Genes: OCPOBL_18985

12. (S)-3-Hydroxydodecanoyl-CoA:NAD+ oxidoreductase, EC 1.1.1.35
   NAD + (S)-3-Hydroxydodecanoyl-CoA ⇌ H+ + NADH + 3-Oxododecanoyl-CoA  (cytosol)
   Genes: OCPOBL_18975

13. Hexanoyl-CoA:acetyl-CoA C-acyltransferase, EC 2.3.1.9, 2.3.1.16
   Acetyl-CoA + Hexanoyl-CoA ⇌ CoA + 3-Oxooctanoyl-CoA  (cytosol)
   Genes: OCPOBL_18985

14. (S)-Hydroxyoctanoyl-CoA:NAD+ oxidoreductase, EC 1.1.1.35
   NAD + (S)-Hydroxyoctanoyl-CoA ⇌ H+ + NADH + 3-Oxooctanoyl-CoA  (cytosol)
   Genes: OCPOBL_18975

15. rxn03796, EC 2.3.1.9, 2.3.1.16
   CoA + Benzoyl acetyl-CoA ⇌ H+ + Acetyl-CoA + Benzoyl-CoA  (cytosol)
   Genes: OCPOBL_18985

16. Acyl-CoA:acetyl-CoA C-acyltransferase, EC 2.3.1.9, 2.3.1.16
   Acetyl-CoA + Acyl-CoA ⇌ CoA + 3-Oxoacyl-CoA  (cytosol)
   Genes: OCPOBL_18985

17. (3S)-3-Hydroxyacyl-CoA:NAD+ oxidoreductase, EC 1.1.1.35
   NAD + (S)-3-Hydroxyacyl-CoA ⇌ H+ + NADH + 3-Oxoacyl-CoA  (cytosol)
   Genes: OCPOBL_18975

18. Lauroyl-CoA:acetyl-CoA C-acyltransferase, EC 2.3.1.9, 2.3.1.16
   Acetyl-CoA + Lauroyl-CoA ⇌ CoA + 3-Oxotetradecanoyl-CoA  (cytosol)
   Genes: OCPOBL_18985

19. (S)-3-Hydroxytetradecanoyl-CoA:NAD+ oxidoreductase, EC 1.1.1.35
   H+ + NADH + 3-Oxotetradecanoyl-CoA → NAD + (S)-3-Hydroxytetradecanoyl-CoA  (cytosol)
   Genes: OCPOBL_18975

20. rxn07681, EC 2.3.1.9, 2.3.1.16
   Acetyl-CoA + OPC6-CoA ⇌ CoA + 3-Oxo-OPC8-CoA  (cytosol)
   Genes: OCPOBL_18985

21. rxn07680, EC 1.1.1.35
   NAD + 3-Hydroxy-OPC8-CoA ⇌ H+ + NADH + 3-Oxo-OPC8-CoA  (cytosol)
   Genes: OCPOBL_18975

22. rxn07685, EC 2.3.1.9, 2.3.1.16
   Acetyl-CoA + OPC4-CoA ⇌ CoA + 3-Oxo-OPC6-CoA  (cytosol)
   Genes: OCPOBL_18985

23. rxn07684, EC 1.1.1.35
   NAD + 3-Hydroxy-OPC6-CoA ⇌ H+ + NADH + 3-Oxo-OPC6-CoA  (cytosol)
   Genes: OCPOBL_18975

24. rxn07689, EC 2.3.1.9, 2.3.1.16
   Acetyl-CoA + (+)-7-Isojasmonic acid CoA ⇌ CoA + 3-Oxo-OPC4-CoA  (cytosol)
   Genes: OCPOBL_18985

25. rxn07688, EC 1.1.1.35
   NAD + 3-Hydroxy-OPC4-CoA ⇌ H+ + NADH + 3-Oxo-OPC4-CoA  (cytosol)
   Genes: OCPOBL_18975

26. rxn07727, EC 2.3.1.9, 2.3.1.16
   Acetyl-CoA + (4Z,7Z,10Z,13Z,16Z,19Z)-Docosahexaenoyl-CoA ⇌ CoA + (6Z,9Z,12Z,15Z,18Z,21Z)-3-Oxotetracosahexa-6,9,12,15,18,21-enoyl-CoA  (cytosol)
   Genes: OCPOBL_18985

27. rxn07743, EC 2.3.1.9, 2.3.1.16
   Acetyl-CoA + (4Z,7Z,10Z,13Z,16Z)-Docosapentaenoyl-CoA ⇌ CoA + (6Z,9Z,12Z,15Z,18Z)-3-Oxotetracosapenta-6,9,12,15,18-enoyl-CoA  (cytosol)
   Genes: OCPOBL_18985

28. 7-methyl-3-oxo-6-octenoyl-CoA:acetyl-CoA C-acyltransferase, EC 2.3.1.9, 2.3.1.16
   CoA + 7-Methyl-3-oxo-6-octenoyl-CoA ⇌ Acetyl-CoA + 5-Methylhex-4-enoyl-CoA  (cytosol)
   Genes: OCPOBL_18985

29. 3-methylcrotonyl-CoA:acetyl-CoA C-acyltransferase, EC 2.3.1.9, 2.3.1.16
   CoA + 5-Methyl-3-oxo-4-hexenoyl-CoA ⇌ H+ + Acetyl-CoA + Dimethylacryloyl-CoA  (cytosol)
   Genes: OCPOBL_18985

30. (S)-3-Hydroxybutanoyl-CoA:NAD+ oxidoreductase, EC 1.1.1.35
   NAD + (S)-3-Hydroxybutyryl-CoA ⇌ H+ + NADH + Acetoacetyl-CoA  (cytosol)
   Genes: OCPOBL_18975

31. 3alpha,7alpha,24-trihydroxy-5beta-cholestanoyl-CoA:NAD+ oxidoreductase, EC 1.1.1.35
   NAD + 3alpha,7alpha,24-Trihydroxy-5beta-cholestanoyl-CoA ⇌ H+ + NADH + 3alpha,7alpha-Dihydroxy-5beta-24-oxocholestanoyl-CoA  (cytosol)
   Genes: OCPOBL_18975

32. acetyl-CoA C-acyltransferase, putative / 3-ketoacyl-CoA thiolase, putative, EC 2.3.1.9, 2.3.1.16
   CoA + 3alpha,7alpha-Dihydroxy-5beta-24-oxocholestanoyl-CoA → Propionyl-CoA + Chenodeoxyglycocholoyl-CoA  (cytosol)
   Genes: OCPOBL_18985

33. 3alpha,7alpha,12alpha,24-tetrahydroxy-5beta-cholestanoyl-CoA:NAD+ oxidoreductase, EC 1.1.1.35
   NAD + 3alpha,7alpha,12alpha,24-Tetrahydroxy-5beta-cholestanoyl-CoA ⇌ H+ + NADH + 3alpha,7alpha,12alpha-Trihydroxy-5beta-24-oxocholestanoyl-CoA  (cytosol)
   Genes: OCPOBL_18975

34. 3alpha,7alpha,12alpha,24-tetrahydroxy-5beta-cholestanoyl-CoA:NAD+ oxidoreductase, EC 1.1.1.35
   NAD + (24R,25R)-3alpha,7alpha,12alpha,24-Tetrahydroxy-5beta-cholestan-26- oyl-CoA ⇌ H+ + NADH + 3alpha,7alpha,12alpha-Trihydroxy-5beta-24-oxocholestanoyl-CoA  (cytosol)
   Genes: OCPOBL_18975

35. (3S)-3-Hydroxyacyl-CoA:NAD+ oxidoreductase, EC 1.1.1.35
   NAD + (Hydroxymethylphenyl)succinyl-CoA ⇌ H+ + NADH + Benzoylsuccinyl-CoA  (cytosol)
   Genes: OCPOBL_18975

36. (S)-3-hydroxyacyl-CoA:NAD+ oxidoreductase, EC 1.1.1.35
   H+ + NADH + 3-Oxoadipyl-CoA → NAD + (3S)-3-Hydroxyadipyl-CoA  (cytosol)
   Genes: OCPOBL_18975

37. 3-hydroxy-5-methylhex-4-enoyl-CoA:NAD+ oxidoreductase, EC 1.1.1.35
   NAD + 3-Hydroxy-5-methylhex-4-enoyl-CoA ⇌ H+ + NADH + 5-Methyl-3-oxo-4-hexenoyl-CoA  (cytosol)
   Genes: OCPOBL_18975

38. 3-hydroxyacyl-CoA dehydrogenase (3-oxooctadecanoyl-CoA), EC 1.1.1.35
   NAD + (S)-3-Hydroxyoctadecanoyl-CoA → H+ + NADH + 3-Oxostearoyl-CoA  (cytosol)
   Genes: OCPOBL_18975

39. 3-ketoacyl-CoA thiolase, EC 2.3.1.9, 2.3.1.16
   CoA + 3-Oxostearoyl-CoA → H+ + Acetyl-CoA + Palmitoyl-CoA  (cytosol)
   Genes: OCPOBL_18985

40. 3-Hydroxy-2-methylpropanoate:NAD+ oxidoreductase, EC 1.1.1.35
   NAD + (2R)-3-hydroxy-2-methylpropanoate ⇌ H+ + NADH + (2S)-2-methyl-3-oxopropanoate  (cytosol)
   Genes: OCPOBL_18975

Subsystem: platensimycin biosynthesis